Microbial metabolism in diverse environments - Natronosalvus halobius (part 1 of 2)
KEGG pathway halv01120
Organism: Natronosalvus halobius (Prokaryotes > Archaea > Methanobacteriota > Natronosalvus)
Projected from a reference pathway through KEGG orthologs, so not all of it need apply to this organism.
Class: Pathway map

F420 biosynthesis, archaea (module M00378, complete in this genome):
(1) 5-Amino-6-(1-D-ribitylamino)uracil <=> 5-Amino-5-(4-hydroxybenzyl)-6-(D-ribitylimino)-5,6-dihydrouracil. 5-Amino-6-(1-D-ribitylamino)uracil + L-Tyrosine + S-Adenosyl-L-methionine <=> 5-Amino-5-(4-hydroxybenzyl)-6-(D-ribitylimino)-5,6-dihydrouracil + Iminoglycine + L-Methionine + 5'-Deoxyadenosine (R12161, EC 2.5.1.147). Catalysed by 5-amino-6-(D-ribitylamino)uracil---L-tyrosine 4-hydroxyphenyl transferase: cofH (NGM15_13950), cofH (NGM15_17035).
(2) 5-Amino-5-(4-hydroxybenzyl)-6-(D-ribitylimino)-5,6-dihydrouracil <=> 7,8-Didemethyl-8-hydroxy-5-deazariboflavin. 5-Amino-5-(4-hydroxybenzyl)-6-(D-ribitylimino)-5,6-dihydrouracil + S-Adenosyl-L-methionine <=> 7,8-Didemethyl-8-hydroxy-5-deazariboflavin + Ammonia + L-Methionine + 5'-Deoxyadenosine (R12162, EC 4.3.1.32). Catalysed by 7,8-didemethyl-8-hydroxy-5-deazariboflavin synthase: cofG (NGM15_07105).
(3) New starting compound: (2S)-2-Phospholactate <=> (2S)-Lactyl-2-diphospho-5'-guanosine. (2S)-2-Phospholactate + GTP <=> (2S)-Lactyl-2-diphospho-5'-guanosine + Diphosphate (R09397, EC 2.7.7.68). Catalysed by 2-phospho-L-lactate/phosphoenolpyruvate guanylyltransferase: cofC (NGM15_07100).
(4) (2S)-Lactyl-2-diphospho-5'-guanosine + 7,8-Didemethyl-8-hydroxy-5-deazariboflavin <=> Coenzyme F420-0. 7,8-Didemethyl-8-hydroxy-5-deazariboflavin + (2S)-Lactyl-2-diphospho-5'-guanosine <=> Coenzyme F420-0 + GMP (R09398, EC 2.7.8.28). Catalysed by LPPG:FO 2-phospho-L-lactate transferase: cofD (NGM15_03890).
(5) Coenzyme F420-0 <=> Coenzyme F420-1. Coenzyme F420-0 + GTP + L-Glutamate <=> Coenzyme F420-1 + GDP + Orthophosphate (R09399, EC 6.3.2.31). Catalysed by coenzyme F420-0:L-glutamate ligase / coenzyme F420-1:gamma-L-glutamate ligase: NGM15_10285.
(6) Coenzyme F420-1 <=> Coenzyme F420. Coenzyme F420-1 + GTP + L-Glutamate <=> Coenzyme F420 + GDP + Orthophosphate (R09400, EC 6.3.2.34). Catalysed by coenzyme F420-0:L-glutamate ligase / coenzyme F420-1:gamma-L-glutamate ligase: NGM15_10285.

CAM (Crassulacean acid metabolism), dark (module M00168, complete in this genome):
(1) Phosphoenolpyruvate + CO2 <=> Oxaloacetate. Orthophosphate + Oxaloacetate <=> H2O + Phosphoenolpyruvate + CO2 (R00345, EC 4.1.1.31). Catalysed by phosphoenolpyruvate carboxylase: ppc (NGM15_03235).
(2) Oxaloacetate <=> (S)-Malate. (S)-Malate + NAD+ <=> Oxaloacetate + NADH + H+ (R00342, EC 1.1.1.37). Catalysed by malate dehydrogenase: mdh (NGM15_14710).

Methylaspartate cycle (module M00740, partly present):
(1) Oxaloacetate + Acetyl-CoA <=> Citrate. Citrate + CoA <=> Acetyl-CoA + H2O + Oxaloacetate (R00351, EC 2.3.3.1). Catalysed by citrate synthase: NGM15_10065.
(2) Citrate <=> cis-Aconitate. Citrate <=> cis-Aconitate + H2O (R01325, EC 4.2.1.3). Catalysed by aconitate hydratase: acnA (NGM15_05355), NGM15_12370.
(3) cis-Aconitate <=> Isocitrate. Isocitrate <=> cis-Aconitate + H2O (R01900, EC 4.2.1.3). Catalysed by aconitate hydratase: acnA, NGM15_12370.
(4) Isocitrate <=> Oxalosuccinate. Isocitrate + NADP+ <=> Oxalosuccinate + NADPH + H+ (R01899, EC 1.1.1.42). Catalysed by isocitrate dehydrogenase: icd (NGM15_13890).
(5) Oxalosuccinate <=> 2-Oxoglutarate. Oxalosuccinate <=> 2-Oxoglutarate + CO2 (R00268, EC 1.1.1.42). Catalysed by isocitrate dehydrogenase: icd.
(6) 2-Oxoglutarate <=> L-Glutamate. L-Glutamate + NADP+ + H2O <=> 2-Oxoglutarate + Ammonia + NADPH + H+ (R00248, EC 1.4.1.3). Catalysed by glutamate dehydrogenase (NAD(P)+): NGM15_08605, NGM15_08615.
(7) L-Glutamate <=> L-threo-3-Methylaspartate. L-threo-3-Methylaspartate <=> L-Glutamate (R00262, EC 5.4.99.1). Catalysed by methylaspartate mutase sigma subunit: glmS (NGM15_00955); methylaspartate mutase epsilon subunit: NGM15_00950.
(8) L-threo-3-Methylaspartate <=> Mesaconate. L-threo-3-Methylaspartate <=> Mesaconate + Ammonia (R03696, EC 4.3.1.2). Catalysed by methylaspartate ammonia-lyase: NGM15_00945.
(9) Mesaconate <=> 2-Methylfumaryl-CoA. Succinyl-CoA + Mesaconate <=> Succinate + 2-Methylfumaryl-CoA (R10904, EC 2.8.3.26). Catalysed by succinyl-CoA:mesaconate CoA transferase: NGM15_00960.
(10) 2-Methylfumaryl-CoA <=> L-erythro-3-Methylmalyl-CoA. L-erythro-3-Methylmalyl-CoA <=> 2-Methylfumaryl-CoA + H2O (R05076, EC 4.2.1.148). Catalysed by 2-methylfumaryl-CoA hydratase: NGM15_00940.
(11) L-erythro-3-Methylmalyl-CoA <=> Glyoxylate. Propanoyl-CoA + Glyoxylate <=> L-erythro-3-Methylmalyl-CoA (R00934, EC 4.1.3.24). Catalysed by beta-methylmalyl-CoA/(S)-malyl-CoA lyase: NGM15_00935.
(12) Glyoxylate + Acetyl-CoA <=> L-Malyl-CoA. Reaction R00473. No gene is listed for this step.
(13) L-Malyl-CoA <=> (S)-Malate. Reaction R10612. No gene is listed for this step.
(14) (S)-Malate <=> Oxaloacetate. Reaction R00342 (mdh), as in step 2 of module M00168.

Reductive citrate cycle (Arnon-Buchanan cycle) (module M00173, partly present):
(1) Acetyl-CoA <=> Pyruvate. 2 Reduced ferredoxin + Acetyl-CoA + CO2 + 2 H+ <=> 2 Oxidized ferredoxin + Pyruvate + CoA (R01196, EC 1.2.7.1, 1.2.7.11). Catalysed by pyruvate ferredoxin oxidoreductase alpha subunit: NGM15_09495; pyruvate ferredoxin oxidoreductase beta subunit: NGM15_09490; 2-oxoglutarate/2-oxoacid ferredoxin oxidoreductase subunit alpha: NGM15_02940; 2-oxoglutarate/2-oxoacid ferredoxin oxidoreductase subunit beta: NGM15_02945.
(2) Pyruvate <=> Phosphoenolpyruvate. ATP + Pyruvate + H2O <=> AMP + Phosphoenolpyruvate + Orthophosphate (R00199, EC 2.7.9.2). Catalysed by pyruvate, water dikinase: ppsA (NGM15_02195).
(3) Phosphoenolpyruvate <=> Oxaloacetate. Reaction R00345 (ppc), as in step 1 of module M00168.
(4) Oxaloacetate <=> (S)-Malate. Reaction R00342 (mdh), as in step 2 of module M00168.
(5) (S)-Malate <=> Fumarate. (S)-Malate <=> Fumarate + H2O (R01082, EC 4.2.1.2). Catalysed by fumarate hydratase, class II: NGM15_06300.
(6) Fumarate <=> Succinate. Quinone + Succinate <=> Hydroquinone + Fumarate (R02164, EC 1.3.5.1). Catalysed by succinate dehydrogenase flavoprotein subunit: NGM15_08930; succinate dehydrogenase iron-sulfur subunit: NGM15_08935; succinate dehydrogenase cytochrome b subunit: sdhC (NGM15_08945); succinate dehydrogenase membrane anchor subunit: NGM15_08940.
(7) Succinate <=> Succinyl-CoA. ATP + Succinate + CoA <=> ADP + Orthophosphate + Succinyl-CoA (R00405, EC 6.2.1.5). Catalysed by succinyl-CoA synthetase alpha subunit: sucD (NGM15_02325); succinyl-CoA synthetase beta subunit: sucC (NGM15_02330).
(8) Succinyl-CoA <=> 2-Oxoglutarate. 2 Reduced ferredoxin + Succinyl-CoA + CO2 + 2 H+ <=> 2 Oxidized ferredoxin + 2-Oxoglutarate + CoA (R01197, EC 1.2.7.11, 1.2.7.3). Catalysed by 2-oxoglutarate/2-oxoacid ferredoxin oxidoreductase subunit alpha: NGM15_02940; 2-oxoglutarate/2-oxoacid ferredoxin oxidoreductase subunit beta: NGM15_02945.
(9) 2-Oxoglutarate <=> Isocitrate. Isocitrate + NADP+ <=> 2-Oxoglutarate + CO2 + NADPH + H+ (R00267, EC 1.1.1.42). Catalysed by isocitrate dehydrogenase: icd.
(10) Isocitrate <=> cis-Aconitate. Reaction R01900 (acnA, NGM15_12370), as in step 3 of module M00740.
(11) cis-Aconitate <=> Citrate. Reaction R01325 (acnA, NGM15_12370), as in step 2 of module M00740.
(12) Citrate <=> (3S)-Citryl-CoA. Reaction R01322. No gene is listed for this step.
(13) (3S)-Citryl-CoA <=> Oxaloacetate + Acetyl-CoA. Reaction R00354. No gene is listed for this step.

Dicarboxylate-hydroxybutyrate cycle (module M00374, partly present):
(1) Acetyl-CoA <=> Pyruvate. Reaction R01196 (NGM15_09495, NGM15_09490, NGM15_02940, NGM15_02945), as in step 1 of module M00173.
(2) Pyruvate <=> Phosphoenolpyruvate. Reaction R00199 (ppsA), as in step 2 of module M00173.
(3) Phosphoenolpyruvate <=> Oxaloacetate. Reaction R00345 (ppc), as in step 1 of module M00168.
(4) Oxaloacetate <=> (S)-Malate. Reaction R00342 (mdh), as in step 2 of module M00168.
(5) (S)-Malate <=> Fumarate. Reaction R01082 (NGM15_06300), as in step 5 of module M00173.
(6) Fumarate <=> Succinate. Reaction R02164 (NGM15_08930, NGM15_08935, sdhC, NGM15_08940), as in step 6 of module M00173.
(7) Succinate <=> Succinyl-CoA. Reaction R00405 (sucD, sucC), as in step 7 of module M00173.
(8) Succinyl-CoA <=> Succinate semialdehyde. Reaction R09280. No gene is listed for this step.
(9) Succinate semialdehyde <=> 4-Hydroxybutanoic acid. Reaction R09281. No gene is listed for this step.
(10) 4-Hydroxybutanoic acid <=> 4-Hydroxybutyryl-CoA. Reaction R09279. No gene is listed for this step.
(11) 4-Hydroxybutyryl-CoA <=> Crotonoyl-CoA. Reaction R10782. No gene is listed for this step.
(12) Crotonoyl-CoA <=> (S)-3-Hydroxybutanoyl-CoA. (S)-3-Hydroxybutanoyl-CoA <=> Crotonoyl-CoA + H2O (R03026, EC 4.2.1.17). Catalysed by enoyl-CoA hydratase / 3-hydroxyacyl-CoA dehydrogenase: NGM15_07565.
(13) (S)-3-Hydroxybutanoyl-CoA <=> Acetoacetyl-CoA. (S)-3-Hydroxybutanoyl-CoA + NAD+ <=> Acetoacetyl-CoA + NADH + H+ (R01975, EC 1.1.1.35). Catalysed by enoyl-CoA hydratase / 3-hydroxyacyl-CoA dehydrogenase: NGM15_07565.
(14) Acetoacetyl-CoA <=> Acetyl-CoA. 2 Acetyl-CoA <=> CoA + Acetoacetyl-CoA (R00238, EC 2.3.1.16, 2.3.1.9). Catalysed by acetyl-CoA C-acetyltransferase: NGM15_01190, NGM15_01200, NGM15_01675, NGM15_04295, NGM15_17055; acetyl-CoA acyltransferase: NGM15_01525.

Formaldehyde assimilation, serine pathway (module M00346, partly present):
(1) Glycine <=> L-Serine. 5,10-Methylenetetrahydrofolate + Glycine + H2O <=> Tetrahydrofolate + L-Serine (R00945, EC 2.1.2.1). Catalysed by glycine hydroxymethyltransferase: NGM15_04755.
(2) L-Serine <=> Hydroxypyruvate. L-Serine + Glyoxylate <=> Hydroxypyruvate + Glycine (R00588, EC 2.6.1.45). Catalysed by alanine-glyoxylate transaminase / serine-glyoxylate transaminase / serine-pyruvate transaminase: NGM15_05775.
(3) Hydroxypyruvate <=> D-Glycerate. Reaction R01388. No gene is listed for this step.
(4) D-Glycerate <=> 2-Phospho-D-glycerate. D-Glycerate + ATP <=> 2-Phospho-D-glycerate + ADP (R08572, EC 2.7.1.165). Catalysed by glycerate 2-kinase: NGM15_06270.
(5) 2-Phospho-D-glycerate <=> Phosphoenolpyruvate. 2-Phospho-D-glycerate <=> Phosphoenolpyruvate + H2O (R00658, EC 4.2.1.11). Catalysed by enolase 1/2/3: eno (NGM15_00620).
(6) Phosphoenolpyruvate <=> Oxaloacetate. Reaction R00345 (ppc), as in step 1 of module M00168.
(7) Oxaloacetate <=> (S)-Malate. Reaction R00342 (mdh), as in step 2 of module M00168.
(8) (S)-Malate <=> L-Malyl-CoA. Reaction R01256. No gene is listed for this step.
(9) L-Malyl-CoA <=> Glyoxylate. Reaction R00473. No gene is listed for this step.
(10) Glyoxylate <=> Glycine. Reaction R00588 (NGM15_05775), as in step 2 of module M00346.

Semi-phosphorylative Entner-Doudoroff pathway, gluconate => glycerate-3P (module M00308, partly present):
(1) D-Gluconic acid <=> 2-Dehydro-3-deoxy-D-gluconate. D-Gluconic acid <=> 2-Dehydro-3-deoxy-D-gluconate + H2O (R01538, EC 4.2.1.140). Catalysed by gluconate/galactonate dehydratase: NGM15_05270.
(2) 2-Dehydro-3-deoxy-D-gluconate <=> 2-Dehydro-3-deoxy-6-phospho-D-gluconate. ATP + 2-Dehydro-3-deoxy-D-gluconate <=> ADP + 2-Dehydro-3-deoxy-6-phospho-D-gluconate (R01541, EC 2.7.1.45). Catalysed by 2-dehydro-3-deoxygluconokinase: NGM15_16100.
(3) 2-Dehydro-3-deoxy-6-phospho-D-gluconate <=> D-Glyceraldehyde 3-phosphate + Pyruvate. Reaction R05605. No gene is listed for this step.
(4) D-Glyceraldehyde 3-phosphate <=> 3-Phospho-D-glyceroyl phosphate. D-Glyceraldehyde 3-phosphate + Orthophosphate + NAD+ <=> 3-Phospho-D-glyceroyl phosphate + NADH + H+ (R01061, EC 1.2.1.12, 1.2.1.59). Catalysed by glyceraldehyde 3-phosphate dehydrogenase (phosphorylating): gap (NGM15_14680); glyceraldehyde-3-phosphate dehydrogenase (NAD(P)+) (phosphorylating): NGM15_14675. Alternatively: D-Glyceraldehyde 3-phosphate + Orthophosphate + NADP+ <=> 3-Phospho-D-glyceroyl phosphate + NADPH + H+ (R01063, EC 1.2.1.59). Catalysed by glyceraldehyde-3-phosphate dehydrogenase (NAD(P)+) (phosphorylating): NGM15_14675.
(5) 3-Phospho-D-glyceroyl phosphate <=> 3-Phospho-D-glycerate. ATP + 3-Phospho-D-glycerate <=> ADP + 3-Phospho-D-glyceroyl phosphate (R01512, EC 2.7.2.3). Catalysed by phosphoglycerate kinase: NGM15_14685.

Non-phosphorylative Entner-Doudoroff pathway, gluconate/galactonate => glycerate (module M00309, partly present):
(1) D-Gluconic acid <=> 2-Dehydro-3-deoxy-D-gluconate. Reaction R01538 (NGM15_05270), as in step 1 of module M00308.
(2) 2-Dehydro-3-deoxy-D-gluconate <=> D-Glyceraldehyde + Pyruvate. Reaction R08570. No gene is listed for this step.
(3) New starting compound: D-Galactonate <=> 2-Dehydro-3-deoxy-D-galactonate. D-Galactonate <=> 2-Dehydro-3-deoxy-D-galactonate + H2O (R03033, EC 4.2.1.140). Catalysed by gluconate/galactonate dehydratase: NGM15_05270.
(4) 2-Dehydro-3-deoxy-D-galactonate <=> D-Glyceraldehyde + Pyruvate. Reaction R10616. No gene is listed for this step.
(5) D-Glyceraldehyde <=> D-Glycerate. D-Glyceraldehyde + H2O + Oxidized ferredoxin <=> D-Glycerate + H+ + Reduced ferredoxin (R08571, EC 1.2.7.5). Catalysed by aldehyde:ferredoxin oxidoreductase: NGM15_05065, NGM15_06990, NGM15_10610, NGM15_17580.

Ectoine biosynthesis, aspartate => ectoine (module M00033, partly present):
(1) L-Aspartate <=> 4-Phospho-L-aspartate. ATP + L-Aspartate <=> ADP + 4-Phospho-L-aspartate (R00480, EC 2.7.2.4). Catalysed by aspartate kinase: NGM15_10700.
(2) 4-Phospho-L-aspartate <=> L-Aspartate 4-semialdehyde. L-Aspartate 4-semialdehyde + Orthophosphate + NADP+ <=> 4-Phospho-L-aspartate + NADPH + H+ (R02291, EC 1.2.1.11). Catalysed by aspartate-semialdehyde dehydrogenase: asd (NGM15_04945).
(3) L-Aspartate 4-semialdehyde <=> L-2,4-Diaminobutanoate. L-Glutamate + L-Aspartate 4-semialdehyde <=> 2-Oxoglutarate + L-2,4-Diaminobutanoate (R06977, EC 2.6.1.76). Catalysed by diaminobutyrate-2-oxoglutarate transaminase: NGM15_13045.
(4) L-2,4-Diaminobutanoate <=> N(gamma)-Acetyldiaminobutyrate. Reaction R06978. No gene is listed for this step.
(5) N(gamma)-Acetyldiaminobutyrate <=> Ectoine. Reaction R06979. No gene is listed for this step.

Pentose phosphate pathway, oxidative phase, glucose-6P => ribulose-5P (module M00006, partly present):
(1) beta-D-Glucose 6-phosphate <=> D-Glucono-1,5-lactone 6-phosphate. beta-D-Glucose 6-phosphate + NAD+ <=> D-Glucono-1,5-lactone 6-phosphate + NADH + H+ (R10907, EC 1.1.1.388). Catalysed by NAD+ dependent glucose-6-phosphate dehydrogenase: NGM15_13960.
(2) D-Glucono-1,5-lactone 6-phosphate <=> 6-Phospho-D-gluconate. Reaction R02035. No gene is listed for this step.
(3) 6-Phospho-D-gluconate <=> D-Ribulose 5-phosphate. 6-Phospho-D-gluconate + NADP+ <=> D-Ribulose 5-phosphate + CO2 + NADPH + H+ (R01528, EC 1.1.1.44). Catalysed by 6-phosphogluconate dehydrogenase: gnd (NGM15_11910). Alternatively: 6-Phospho-D-gluconate + NAD+ <=> D-Ribulose 5-phosphate + CO2 + NADH + H+ (R10221, EC 1.1.1.343). Catalysed by 6-phosphogluconate dehydrogenase: gnd.

Further reactions:
  Acetyl-CoA <=> Malonyl-CoA. ATP + Acetyl-CoA + HCO3- <=> ADP + Orthophosphate + Malonyl-CoA (R00742, EC 6.4.1.2). Catalysed by acetyl-CoA/propionyl-CoA/long-chain acyl-CoA carboxylase, biotin carboxylase, biotin carboxyl carrier protein: NGM15_05520; acetyl-CoA/propionyl-CoA carboxylase carboxyl transferase subunit: NGM15_05510; acetyl-CoA/propionyl-CoA carboxylase, PccX subunit: NGM15_05515.
  Propanoyl-CoA <=> (S)-Methylmalonyl-CoA. ATP + Propanoyl-CoA + HCO3- <=> ADP + Orthophosphate + (S)-Methylmalonyl-CoA (R01859, EC 6.4.1.3). Catalysed by acetyl-CoA/propionyl-CoA/long-chain acyl-CoA carboxylase, biotin carboxylase, biotin carboxyl carrier protein: NGM15_05520; acetyl-CoA/propionyl-CoA carboxylase carboxyl transferase subunit: NGM15_05510; acetyl-CoA/propionyl-CoA carboxylase, PccX subunit: NGM15_05515.
  (S)-Methylmalonyl-CoA <=> (R)-Methylmalonyl-CoA. (R)-Methylmalonyl-CoA <=> (S)-Methylmalonyl-CoA (R02765, EC 5.1.99.1). Catalysed by methylmalonyl-CoA/ethylmalonyl-CoA epimerase: NGM15_01135, mce (NGM15_05110).
  (R)-Methylmalonyl-CoA <=> Succinyl-CoA (R00833, EC 5.4.99.2). Catalysed by methylmalonyl-CoA mutase, N-terminal domain: NGM15_05095, NGM15_08215; methylmalonyl-CoA mutase, C-terminal domain: NGM15_09035.
  Catechol <=> 2-Hydroxymuconate semialdehyde. Catechol + Oxygen <=> 2-Hydroxymuconate semialdehyde (R00816, EC 1.13.11.2). Catalysed by catechol 2,3-dioxygenase: NGM15_00710.
  4-Methylcatechol <=> 2-Hydroxy-5-methyl-cis,cis-muconic semialdehyde. 4-Methylcatechol + Oxygen <=> 2-Hydroxy-5-methyl-cis,cis-muconic semialdehyde (R05295, EC 1.13.11.2). Catalysed by catechol 2,3-dioxygenase: NGM15_00710.
  (R)-3-Hydroxybutanoyl-CoA <=> Crotonoyl-CoA. (R)-3-Hydroxybutanoyl-CoA <=> Crotonoyl-CoA + H2O (R03027, EC 4.2.1.55). Catalysed by 3-hydroxybutyryl-CoA dehydratase: NGM15_01695.
  (2S)-Ethylmalonyl-CoA <=> (2R)-Ethylmalonyl-CoA (R09979, EC 5.1.99.1). Catalysed by methylmalonyl-CoA/ethylmalonyl-CoA epimerase: NGM15_01135, mce.
  D-Glyceraldehyde 3-phosphate <=> Glycerone phosphate (R01015, EC 5.3.1.1). Catalysed by triosephosphate isomerase (TIM): tpiA (NGM15_05605).
  D-Glyceraldehyde 3-phosphate + Glycerone phosphate <=> D-Fructose 1,6-bisphosphate. D-Fructose 1,6-bisphosphate <=> Glycerone phosphate + D-Glyceraldehyde 3-phosphate (R01068, EC 4.1.2.13). Catalysed by fructose-bisphosphate aldolase, class I: NGM15_09720; fructose-bisphosphate aldolase / 2-amino-3,7-dideoxy-D-threo-hept-6-ulosonate synthase: NGM15_09285.
  D-Fructose 1,6-bisphosphate <=> D-Fructose 6-phosphate. D-Fructose 1,6-bisphosphate + H2O <=> D-Fructose 6-phosphate + Orthophosphate (R00762, EC 3.1.3.11). Catalysed by fructose-1,6-bisphosphatase I: NGM15_09725.
  D-Erythrose 4-phosphate + Glycerone phosphate <=> Sedoheptulose 1,7-bisphosphate. Sedoheptulose 1,7-bisphosphate <=> Glycerone phosphate + D-Erythrose 4-phosphate (R01829, EC 4.1.2.13). Catalysed by fructose-bisphosphate aldolase, class I: NGM15_09720.
  D-Ribose 5-phosphate <=> D-Ribulose 5-phosphate (R01056, EC 5.3.1.6). Catalysed by ribose 5-phosphate isomerase A: rpiA (NGM15_12685).
  5-Aminopentanoate <=> 5-Oxopentanoate. 5-Aminopentanoate + 2-Oxoglutarate <=> 5-Oxopentanoate + L-Glutamate (R02274, EC 2.6.1.48). Catalysed by 4-aminobutyrate aminotransferase / (S)-3-amino-2-methylpropionate transaminase / 5-aminovalerate transaminase: NGM15_17455.
  5-Oxopentanoate <=> Glutarate. 5-Oxopentanoate + NAD+ + H2O <=> Glutarate + NADH + H+ (R02401, EC 1.2.1.20). Catalysed by succinate-semialdehyde dehydrogenase / glutarate-semialdehyde dehydrogenase: NGM15_15925.
  Glutaryl-CoA <=> Crotonoyl-CoA. Glutaryl-CoA + Electron-transferring flavoprotein <=> Crotonoyl-CoA + Reduced electron-transferring flavoprotein + CO2 (R02488, EC 1.3.8.6). Catalysed by glutaryl-CoA dehydrogenase: NGM15_09510, NGM15_17040.
  D-Fructose 6-phosphate <=> alpha-D-Glucose 6-phosphate. alpha-D-Glucose 6-phosphate <=> D-Fructose 6-phosphate (R13199, EC 5.3.1.9). Catalysed by glucose-6-phosphate isomerase: NGM15_14165.
  alpha-D-Glucose 6-phosphate <=> beta-D-Glucose 6-phosphate (R02739, EC 5.3.1.9). Catalysed by glucose-6-phosphate isomerase: NGM15_14165.
  Phenylacetic acid <=> Phenylacetyl-CoA. ATP + Phenylacetic acid + CoA <=> AMP + Diphosphate + Phenylacetyl-CoA (R02539, EC 6.2.1.30). Catalysed by phenylacetate-CoA ligase: NGM15_01145, NGM15_01185.
  Phenylacetyl-CoA <=> 2-(1,2-Epoxy-1,2-dihydrophenyl)acetyl-CoA. Phenylacetyl-CoA + Oxygen + NADPH + H+ <=> 2-(1,2-Epoxy-1,2-dihydrophenyl)acetyl-CoA + H2O + NADP+ (R09838, EC 1.14.13.149). Catalysed by ring-1,2-phenylacetyl-CoA epoxidase subunit PaaA: paaA (NGM15_01170); ring-1,2-phenylacetyl-CoA epoxidase subunit PaaB: NGM15_01165; ring-1,2-phenylacetyl-CoA epoxidase subunit PaaC: paaC (NGM15_01160).
  2-(1,2-Epoxy-1,2-dihydrophenyl)acetyl-CoA <=> 2-Oxepin-2(3H)-ylideneacetyl-CoA (R09837, EC 5.3.3.18). Catalysed by 2-(1,2-epoxy-1,2-dihydrophenyl)acetyl-CoA isomerase: NGM15_00250.
  3-Oxo-5,6-dehydrosuberyl-CoA <=> 5-Carboxy-2-pentenoyl-CoA. 3-Oxo-5,6-dehydrosuberyl-CoA + CoA <=> 5-Carboxy-2-pentenoyl-CoA + Acetyl-CoA (R09839, EC 2.3.1.223). Catalysed by 2-(1,2-epoxy-1,2-dihydrophenyl)acetyl-CoA isomerase: NGM15_00250.
  (3S)-3-Hydroxyadipyl-CoA <=> 3-Oxoadipyl-CoA. (3S)-3-Hydroxyadipyl-CoA + NAD+ <=> 3-Oxoadipyl-CoA + NADH + H+ (R06941, EC 1.1.1.157). Catalysed by 3-hydroxybutyryl-CoA dehydrogenase: NGM15_01205, NGM15_09710.
  3-Oxoadipyl-CoA <=> Succinyl-CoA. Succinyl-CoA + Acetyl-CoA <=> CoA + 3-Oxoadipyl-CoA (R00829, EC 2.3.1.16). Catalysed by acetyl-CoA acyltransferase: NGM15_01525.
  5-Formyl-5,6,7,8-tetrahydromethanopterin <=> 5,10-Methenyltetrahydromethanopterin. 5,10-Methenyltetrahydromethanopterin + H2O <=> 5-Formyl-5,6,7,8-tetrahydromethanopterin + H+ (R03464, EC 3.5.4.27). Catalysed by methenyltetrahydromethanopterin cyclohydrolase: mch (NGM15_05240).
  5,10-Methylenetetrahydromethanopterin <=> 5-Methyl-5,6,7,8-tetrahydromethanopterin. 5,10-Methylenetetrahydromethanopterin + Reduced coenzyme F420 <=> 5-Methyl-5,6,7,8-tetrahydromethanopterin + Coenzyme F420 (R04464, EC 1.5.98.2). Catalysed by 5,10-methylenetetrahydromethanopterin reductase: NGM15_10290.
  Acetate <=> Acetyl-CoA. ATP + Acetate + CoA <=> AMP + Diphosphate + Acetyl-CoA (R00235, EC 6.2.1.1). Catalysed by acetyl-CoA synthetase: acs (NGM15_03170), NGM15_05080, acs (NGM15_09330), acs (NGM15_09340).
